C_symbiosum (DriesClose/Validation-PaRMMoSaHN): methanol oxidation to formaldehyde IV
Organism: an organism or community that the file does not name
3 reactions and 1 gene.

1. hydrogen-peroxide:hydrogen-peroxide oxidoreductase (rxn00006_c0), EC 1.11.1.6, 1.11.1.21
   2 H2O2 => 2 H2O + O2  (cytosol)
   Genes: NOEMGP_01435

2. methanol:hydrogen-peroxide oxidoreductase (rxn00427_c0), EC 1.11.1.6, 1.11.1.21
   H2O2 + Methanol => 2 H2O + Formaldehyde  (cytosol)
   Genes: NOEMGP_01435

3. Hydorogen-peroxide:hydrogen-peroxide oxidoreductase (rxn11962_c0), EC 1.11.1.6, 1.11.1.21
   4 O2 + 2 3-Hydroxyanthranilate => 2 H+ + 2 H2O2 + 2 O2- + Cinnavalininate  (cytosol)
   Genes: NOEMGP_01435